Valine, leucine and isoleucine degradation - Streptococcus pneumoniae Hungary19A 6 (serotype 19A)
KEGG pathway spv00280
Organism: Streptococcus pneumoniae Hungary19A 6 (serotype 19A) (Prokaryotes > Bacteria > Bacilli > Streptococcus)
Projected from a reference pathway through KEGG orthologs, so not all of it need apply to this organism.
Class: Metabolism > Amino acid metabolism

[Reactions]
- L-Leucine <=> 4-Methyl-2-oxopentanoate. L-Leucine + 2-Oxoglutarate <=> 4-Methyl-2-oxopentanoate + L-Glutamate (R01090, EC 2.6.1.42). Catalysed by branched-chain amino acid aminotransferase: ilvE (SPH_0955).
- Acetyl-CoA + Acetoacetyl-CoA => (S)-3-Hydroxy-3-methylglutaryl-CoA. (S)-3-Hydroxy-3-methylglutaryl-CoA + CoA <=> Acetyl-CoA + H2O + Acetoacetyl-CoA (R01978, EC 2.3.3.10). Catalysed by hydroxymethylglutaryl-CoA synthase: SPH_1836.
- L-Valine <=> 3-Methyl-2-oxobutanoic acid. L-Valine + 2-Oxoglutarate <=> 3-Methyl-2-oxobutanoic acid + L-Glutamate (R01214, EC 2.6.1.42). Catalysed by branched-chain amino acid aminotransferase: ilvE.
- L-Isoleucine <=> (S)-3-Methyl-2-oxopentanoic acid. L-Isoleucine + 2-Oxoglutarate <=> (S)-3-Methyl-2-oxopentanoic acid + L-Glutamate (R02199, EC 2.6.1.42). Catalysed by branched-chain amino acid aminotransferase: ilvE.
